Microbial metabolism in diverse environments - Marinobacterium sp. LSUCC0821 (part 2 of 2)
KEGG pathway marl01120
Organism: Marinobacterium sp. LSUCC0821 (Prokaryotes > Bacteria > other Gammaproteobacteria > Marinobacterium)
Projected from a reference pathway through KEGG orthologs, so not all of it need apply to this organism.
Only part of this genome's gene assignments is listed here.

Further reactions:
Hydrogen sulfide <=> Sulfur. Hydrogen sulfide + 2 Ferricytochrome c <=> Sulfur + 2 Ferrocytochrome c + 2 H+ (R09499, EC 1.8.2.3). Catalysed by sulfide dehydrogenase [flavocytochrome c] flavoprotein chain: HH196_08385.
Glycolate <=> Glyoxylate. Glycolate + Oxygen <=> Glyoxylate + Hydrogen peroxide (R00475, EC 1.1.3.15). Catalysed by glycolate dehydrogenase FAD-linked subunit: HH196_03075; glycolate dehydrogenase FAD-binding subunit: glcE (HH196_03080); glycolate dehydrogenase iron-sulfur subunit: glcF (HH196_03085).
Glycolate <=> Glyoxylate. Glycolate + Acceptor <=> Glyoxylate + Reduced acceptor (R00476, EC 1.1.99.14). Catalysed by glycolate dehydrogenase FAD-linked subunit: HH196_03075; glycolate dehydrogenase FAD-binding subunit: glcE; glycolate dehydrogenase iron-sulfur subunit: glcF.
Glycolate <=> Glyoxylate. Glycolate + NAD+ <=> Glyoxylate + NADH + H+ (R00717, EC 1.1.1.29). Catalysed by glycerate dehydrogenase: HH196_05860.
(S)-Malate <=> Glyoxylate. (S)-Malate + CoA <=> Acetyl-CoA + H2O + Glyoxylate (R00472, EC 2.3.3.9). Catalysed by malate synthase: HH196_09790.
Pyruvate <=> Phosphoenolpyruvate. ATP + Pyruvate <=> ADP + Phosphoenolpyruvate (R00200, EC 2.7.1.40). Catalysed by pyruvate kinase: pyk (HH196_04955).
Pyruvate <=> Acetyl-CoA. Pyruvate + CoA + NAD+ <=> Acetyl-CoA + CO2 + NADH + H+ (R00209, EC 1.2.1.104). Catalysed by pyruvate dehydrogenase E1 component: aceE (HH196_05965); dihydrolipoyl dehydrogenase: lpdA (HH196_05005); pyruvate dehydrogenase E2 component (dihydrolipoyllysine-residue acetyltransferase): aceF (HH196_05960).
Pyruvate + Succinate semialdehyde <=> 2,4-Dihydroxyhept-2-enedioate. Succinate semialdehyde + Pyruvate <=> 2,4-Dihydroxyhept-2-enedioate (R01647, EC 4.1.2.52). Catalysed by 4-hydroxy-2-oxoheptanedioate aldolase: hpaI (HH196_02945).
Succinate semialdehyde <=> Succinate. Succinate semialdehyde + NAD+ + H2O <=> Succinate + NADH + H+ (R00713, EC 1.2.1.16). Catalysed by succinate-semialdehyde dehydrogenase / glutarate-semialdehyde dehydrogenase: HH196_02960.
Succinate semialdehyde <=> Succinate. Succinate semialdehyde + NADP+ + H2O <=> Succinate + NADPH + H+ (R00714, EC 1.2.1.16, 1.2.1.79). Catalysed by succinate-semialdehyde dehydrogenase / glutarate-semialdehyde dehydrogenase: HH196_02960.
(S)-3-Hydroxybutanoyl-CoA <=> Acetoacetyl-CoA. (S)-3-Hydroxybutanoyl-CoA + NADP+ <=> Acetoacetyl-CoA + NADPH + H+ (R01976, EC 1.1.1.157). Catalysed by 3-hydroxybutyryl-CoA dehydrogenase: HH196_07235, HH196_08255.
L-Glutamate <=> L-Glutamine. 2 L-Glutamate + NADP+ <=> L-Glutamine + 2-Oxoglutarate + NADPH + H+ (R00114, EC 1.4.1.13). Catalysed by glutamate synthase (NADPH) large chain: gltB; glutamate synthase (NADPH) small chain: HH196_09920.
2-Oxoglutarate <=> Succinyl-CoA. 2-Oxoglutarate + CoA + NAD+ <=> Succinyl-CoA + CO2 + NADH + H+ (R08549, EC 1.2.1.105). Catalysed by 2-oxoglutarate dehydrogenase E1 component: HH196_05015; dihydrolipoyl dehydrogenase: lpdA; 2-oxoglutarate dehydrogenase E2 component (dihydrolipoamide succinyltransferase): odhB (HH196_05010).
L-Glutamate <=> L-Glutamyl-tRNA(Glu). tRNA(Glu) + L-Glutamate + ATP <=> L-Glutamyl-tRNA(Glu) + Diphosphate + AMP (R05578, EC 6.1.1.17). Catalysed by glutamyl-tRNA synthetase: HH196_05275.
L-Glutamyl-tRNA(Glu) <=> (S)-4-Amino-5-oxopentanoate. L-Glutamyl-tRNA(Glu) + NADPH + H+ <=> (S)-4-Amino-5-oxopentanoate + tRNA(Glu) + NADP+ (R04109, EC 1.2.1.70). Catalysed by glutamyl-tRNA reductase: HH196_00295.
(S)-4-Amino-5-oxopentanoate <=> 5-Aminolevulinate. 5-Aminolevulinate <=> (S)-4-Amino-5-oxopentanoate (R02272, EC 5.4.3.8). Catalysed by glutamate-1-semialdehyde 2,1-aminomutase: hemL (HH196_07635).
5-Aminolevulinate <=> Porphobilinogen. 2 5-Aminolevulinate <=> Porphobilinogen + 2 H2O (R00036, EC 4.2.1.24). Catalysed by porphobilinogen synthase: hemB (HH196_08680).
Porphobilinogen <=> Hydroxymethylbilane. 4 Porphobilinogen + H2O <=> Hydroxymethylbilane + 4 Ammonia (R00084, EC 2.5.1.61). Catalysed by hydroxymethylbilane synthase: hemC (HH196_07935).
Hydroxymethylbilane <=> Uroporphyrinogen III. Hydroxymethylbilane <=> Uroporphyrinogen III + H2O (R03165, EC 4.2.1.75). Catalysed by uroporphyrinogen-III synthase: HH196_07940.
Uroporphyrinogen III <=> Precorrin 2. 2 S-Adenosyl-L-methionine + Uroporphyrinogen III <=> 2 S-Adenosyl-L-homocysteine + Precorrin 2 (R03194, EC 2.1.1.107). Catalysed by uroporphyrin-III C-methyltransferase / precorrin-2 dehydrogenase / sirohydrochlorin ferrochelatase: cobA (HH196_05140).
Precorrin 2 <=> Sirohydrochlorin. Precorrin 2 + NAD+ <=> Sirohydrochlorin + NADH + H+ (R03947, EC 1.3.1.76). Catalysed by uroporphyrin-III C-methyltransferase / precorrin-2 dehydrogenase / sirohydrochlorin ferrochelatase: cobA.
Isocitrate <=> Glyoxylate. Isocitrate <=> Succinate + Glyoxylate (R00479, EC 4.1.3.1). Catalysed by isocitrate/methylisocitrate lyase: HH196_03910.
3-Phospho-D-glycerate <=> 3-Phosphonooxypyruvate. 3-Phospho-D-glycerate + NAD+ <=> 3-Phosphonooxypyruvate + NADH + H+ (R01513, EC 1.1.1.95). Catalysed by D-3-phosphoglycerate dehydrogenase / 2-oxoglutarate reductase: serA (HH196_09795), HH196_10350.
D-Ribose 5-phosphate <=> 5-Phospho-alpha-D-ribose 1-diphosphate. ATP + D-Ribose 5-phosphate <=> AMP + 5-Phospho-alpha-D-ribose 1-diphosphate (R01049, EC 2.7.6.1). Catalysed by ribose-phosphate pyrophosphokinase: HH196_00275, HH196_01390.
Glutaconyl-1-CoA <=> Crotonoyl-CoA. Glutaconyl-1-CoA <=> Crotonoyl-CoA + CO2 (R03028, EC 1.3.8.6, 7.2.4.5). Catalysed by carboxybiotin decarboxylase: HH196_11380.
L-Serine <=> O-Acetyl-L-serine. L-Serine + Acetyl-CoA <=> O-Acetyl-L-serine + CoA (R00586, EC 2.3.1.30). Catalysed by serine O-acetyltransferase: cysE (HH196_10440).
L-Serine <=> 5,10-Methylenetetrahydromethanopterin. L-Serine + 5,6,7,8-Tetrahydromethanopterin <=> 5,10-Methylenetetrahydromethanopterin + Glycine + H2O (R09099, EC 2.1.2.1). Catalysed by glycine hydroxymethyltransferase: HH196_10040.
2-Phospho-D-glycerate <=> 3-Phospho-D-glycerate (R01518, EC 5.4.2.12). Catalysed by 2,3-bisphosphoglycerate-independent phosphoglycerate mutase: HH196_08760.
alpha-D-Glucose 6-phosphate <=> beta-D-Fructose 6-phosphate (R02740, EC 5.3.1.9). Catalysed by glucose-6-phosphate isomerase: pgi.
4-Maleylacetoacetate <=> 4-Fumarylacetoacetate (R03181, EC 5.2.1.2). Catalysed by maleylacetoacetate isomerase: maiA (HH196_06870).
2,5-Dihydroxybenzoate <=> Maleylpyruvate. 2,5-Dihydroxybenzoate + Oxygen <=> Maleylpyruvate (R02656, EC 1.13.11.4). Catalysed by gentisate 1,2-dioxygenase: HH196_06865.
3-Fumarylpyruvate <=> Fumarate + Pyruvate. 3-Fumarylpyruvate + H2O <=> Fumarate + Pyruvate (R01085, EC 3.7.1.20). Catalysed by fumarylpyruvate hydrolase: HH196_03920, HH196_06860.
4-Hydroxybenzoate <=> Phenol. 4-Hydroxybenzoate <=> Phenol + CO2 (R01238, EC 4.1.1.61). Catalysed by flavin prenyltransferase: HH196_01025.
Phenol <=> Catechol. Phenol + Oxygen + NADPH + H+ <=> Catechol + NADP+ + H2O (R00815, EC 1.14.13.7). Catalysed by phenol 2-monooxygenase (NADPH): HH196_03985, HH196_04645.
3,4-Dihydroxybenzoate <=> 4-Carboxy-2-hydroxymuconate semialdehyde. 3,4-Dihydroxybenzoate + Oxygen <=> 4-Carboxy-2-hydroxymuconate semialdehyde (R01632, EC 1.13.11.8). Catalysed by protocatechuate 4,5-dioxygenase, alpha chain: HH196_02860; protocatechuate 4,5-dioxygenase, beta chain: HH196_02855.
Formate <=> CO2. Formate + NAD+ <=> H+ + CO2 + NADH (R00519, EC 1.17.1.9). Catalysed by formate dehydrogenase major subunit: fdhF (HH196_09765); formate dehydrogenase iron-sulfur subunit: HH196_09760.
4-Hydroxybenzoate <=> 3,4-Dihydroxybenzoate. 4-Hydroxybenzoate + Oxygen + NADPH + H+ <=> 3,4-Dihydroxybenzoate + NADP+ + H2O (R01298, EC 1.14.13.2). Catalysed by p-hydroxybenzoate 3-monooxygenase: pobA (HH196_06485).
Benzoyl-CoA <=> 2,3-Epoxy-2,3-dihydrobenzoyl-CoA. Benzoyl-CoA + NADPH + H+ + Oxygen <=> 2,3-Epoxy-2,3-dihydrobenzoyl-CoA + NADP+ + H2O (R09555, EC 1.14.13.208). Catalysed by benzoyl-CoA 2,3-epoxidase subunit A: boxA (HH196_07255); benzoyl-CoA 2,3-epoxidase subunit B: boxB (HH196_07250).
4-Hydroxybenzoate <=> 4-Hydroxybenzoyl-CoA. 4-Hydroxybenzoyl-CoA + H2O <=> 4-Hydroxybenzoate + CoA (R01301, EC 3.1.2.23). Catalysed by 4-hydroxybenzoyl-CoA thioesterase: ybgC (HH196_01730).
Benzoate <=> Benzoyl-CoA. ATP + Benzoate + CoA <=> AMP + Diphosphate + Benzoyl-CoA (R01422, EC 6.2.1.25). Catalysed by benzoate-CoA ligase: HH196_07215.
3-Cresol <=> 2,3-Dihydroxytoluene. 3-Cresol + Oxygen + NADPH + H+ <=> 2,3-Dihydroxytoluene + NADP+ + H2O (R03566, EC 1.14.13.7). Catalysed by phenol 2-monooxygenase (NADPH): HH196_03985, HH196_04645.
L-Aspartate 4-semialdehyde <=> (2S,4S)-4-Hydroxy-2,3,4,5-tetrahydrodipicolinate. L-Aspartate 4-semialdehyde + Pyruvate <=> (2S,4S)-4-Hydroxy-2,3,4,5-tetrahydrodipicolinate + H2O (R10147, EC 4.3.3.7). Catalysed by 4-hydroxy-tetrahydrodipicolinate synthase: HH196_05630.
2-Hydroxy-5-carboxymethylmuconate semialdehyde <=> 5-Carboxymethyl-2-hydroxymuconate. 2-Hydroxy-5-carboxymethylmuconate semialdehyde + NADP+ + H2O <=> 5-Carboxymethyl-2-hydroxymuconate + NADPH + H+ (R04419, EC 1.1.1.312). Catalysed by 2-hydroxy-4-carboxymuconate semialdehyde hemiacetal dehydrogenase: HH196_02890.
2-Oxohept-3-enedioate <=> 2,4-Dihydroxyhept-2-enedioate. 2-Oxohept-3-enedioate + H2O <=> 2,4-Dihydroxyhept-2-enedioate (R04132, EC 4.2.1.-). Catalysed by 2-oxo-hept-3-ene-1,7-dioate hydratase: hpaH (HH196_02950).
Xanthine <=> Urate. Xanthine + NAD+ + H2O <=> Urate + NADH + H+ (R02103, EC 1.17.1.4). Catalysed by xanthine dehydrogenase small subunit: xdhA (HH196_03385); xanthine dehydrogenase large subunit: xdhB (HH196_03380).
5-Hydroxyisourate <=> 5-Hydroxy-2-oxo-4-ureido-2,5-dihydro-1H-imidazole-5-carboxylate. 5-Hydroxyisourate + H2O <=> 5-Hydroxy-2-oxo-4-ureido-2,5-dihydro-1H-imidazole-5-carboxylate (R06601, EC 3.5.2.17). Catalysed by 5-hydroxyisourate hydrolase: uraH (HH196_04665).
Allantoate <=> (S)-Ureidoglycolate + Urea. Allantoate + H2O <=> (S)-Ureidoglycolate + Urea (R02422, EC 3.5.3.4). Catalysed by allantoicase: alc (HH196_04680).
Urea <=> HCO3- + Ammonia. Urea + 2 H2O <=> HCO3- + 2 Ammonia (R13420, EC 3.5.1.5). Catalysed by urease subunit alpha: ureC (HH196_04725); urease subunit beta: HH196_04730; urease subunit gamma: ureA (HH196_04735).
Ammonia <=> L-Glutamine. ATP + L-Glutamate + Ammonia <=> ADP + Orthophosphate + L-Glutamine (R00253, EC 6.3.1.2). Catalysed by glutamine synthetase: glnA (HH196_07555).
Hydrogen sulfide <=> Polysulfide. n Hydrogen sulfide + n Quinone <=> Polysulfide + n Hydroquinone (R10152, EC 1.8.5.4). Catalysed by sulfide:quinone oxidoreductase: HH196_04885.
Thiosulfate <=> Sulfite. Thiosulfate + Cyanide ion <=> Sulfite + Thiocyanate (R01931, EC 2.8.1.1). Catalysed by thiosulfate/3-mercaptopyruvate sulfurtransferase: HH196_03310; thiosulfate sulfurtransferase: glpE (HH196_06815).
Parapyruvate <=> Pyruvate. Parapyruvate <=> 2 Pyruvate (R00008, EC 4.1.3.17). Catalysed by 4-hydroxy-4-methyl-2-oxoglutarate aldolase: HH196_02875.
D-Glucose 1-phosphate <=> UDP-glucose. UTP + D-Glucose 1-phosphate <=> Diphosphate + UDP-glucose (R00289, EC 2.7.7.9). Catalysed by UTP--glucose-1-phosphate uridylyltransferase: galU (HH196_06980).
UDP-glucose <=> UDP-glucuronate. UDP-glucose + H2O + 2 NAD+ <=> UDP-glucuronate + 2 NADH + 2 H+ (R00286, EC 1.1.1.22). Catalysed by UDPglucose 6-dehydrogenase: HH196_03450.
4-Carboxy-4-hydroxy-2-oxoadipate <=> Pyruvate + Oxaloacetate. 4-Carboxy-4-hydroxy-2-oxoadipate <=> Oxaloacetate + Pyruvate (R00350, EC 4.1.3.17). Catalysed by 4-hydroxy-4-methyl-2-oxoglutarate aldolase: HH196_02875.
O-Phospho-L-serine <=> L-Serine. O-Phospho-L-serine + H2O <=> L-Serine + Orthophosphate (R00582, EC 3.1.3.3). Catalysed by phosphoserine phosphatase: serB (HH196_00235); phosphoserine / homoserine phosphotransferase: thrH (HH196_01595).
(R)-Lactate <=> Pyruvate. (R)-Lactate + NAD+ <=> Pyruvate + NADH + H+ (R00704, EC 1.1.1.28). Catalysed by D-lactate dehydrogenase: HH196_05870.
D-Fructose 1-phosphate <=> Glycerone phosphate. D-Fructose 1-phosphate <=> Glycerone phosphate + D-Glyceraldehyde (R02568, EC 4.1.2.13). Catalysed by fructose-bisphosphate aldolase, class II: HH196_04055, HH196_09695.
beta-D-Glucose <=> beta-D-Glucose 6-phosphate. ATP + beta-D-Glucose <=> ADP + beta-D-Glucose 6-phosphate (R01600, EC 2.7.1.2). Catalysed by glucokinase: HH196_04940.
alpha-D-Glucose <=> alpha-D-Glucose 6-phosphate. ATP + alpha-D-Glucose <=> ADP + alpha-D-Glucose 6-phosphate (R01786, EC 2.7.1.2). Catalysed by glucokinase: HH196_04940.
D-Glucose 1-phosphate <=> alpha-D-Glucose 6-phosphate (R00959, EC 5.4.2.2). Catalysed by phosphoglucomutase: HH196_02910; phosphomannomutase / phosphoglucomutase: HH196_08730.
Butanoyl-CoA <=> Crotonoyl-CoA. Butanoyl-CoA + NAD+ <=> Crotonoyl-CoA + NADH + H+ (R01171, EC 1.3.1.44). Catalysed by enoyl-[acyl-carrier protein] reductase / trans-2-enoyl-CoA reductase (NAD+): HH196_01685.
Pyridoxamine <=> Pyridoxal. Pyridoxamine + H2O + Oxygen <=> Pyridoxal + Ammonia + Hydrogen peroxide (R01710, EC 1.4.3.5). Catalysed by pyridoxamine 5'-phosphate oxidase: pdxH (HH196_00465).
Pyridoxine <=> Pyridoxal. Pyridoxine + Oxygen <=> Pyridoxal + Hydrogen peroxide (R01711, EC 1.4.3.5). Catalysed by pyridoxamine 5'-phosphate oxidase: pdxH.
L-Homoserine <=> O-Phospho-L-homoserine. ATP + L-Homoserine <=> ADP + O-Phospho-L-homoserine (R01771, EC 2.7.1.39). Catalysed by phosphoserine / homoserine phosphotransferase: thrH.
O-Phospho-L-homoserine <=> L-Threonine. O-Phospho-L-homoserine + H2O <=> L-Threonine + Orthophosphate (R01466, EC 4.2.3.1). Catalysed by threonine synthase: HH196_10540.
L-Homoserine <=> L-Aspartate 4-semialdehyde. L-Homoserine + NAD+ <=> L-Aspartate 4-semialdehyde + NADH + H+ (R01773, EC 1.1.1.3). Catalysed by homoserine dehydrogenase: HH196_10535.
L-Homoserine <=> L-Aspartate 4-semialdehyde. L-Homoserine + NADP+ <=> L-Aspartate 4-semialdehyde + NADPH + H+ (R01775, EC 1.1.1.3). Catalysed by homoserine dehydrogenase: HH196_10535.
L-Homoserine <=> O-Succinyl-L-homoserine. Succinyl-CoA + L-Homoserine <=> CoA + O-Succinyl-L-homoserine (R01777, EC 2.3.1.46). Catalysed by homoserine O-acetyltransferase/O-succinyltransferase: HH196_09600.
N-Succinyl-LL-2,6-diaminoheptanedioate <=> LL-2,6-Diaminoheptanedioate. N-Succinyl-LL-2,6-diaminoheptanedioate + H2O <=> Succinate + LL-2,6-Diaminoheptanedioate (R02734, EC 3.5.1.18). Catalysed by succinyl-diaminopimelate desuccinylase: dapE (HH196_00420).
LL-2,6-Diaminoheptanedioate <=> meso-2,6-Diaminoheptanedioate (R02735, EC 5.1.1.7). Catalysed by diaminopimelate epimerase: dapF (HH196_09560).
meso-2,6-Diaminoheptanedioate <=> L-Lysine. meso-2,6-Diaminoheptanedioate <=> L-Lysine + CO2 (R00451, EC 4.1.1.20). Catalysed by diaminopimelate decarboxylase: lysA (HH196_09555).
Vanillate <=> 3,4-Dihydroxybenzoate. Vanillate + Oxygen + NADH + H+ <=> 3,4-Dihydroxybenzoate + NAD+ + H2O + Formaldehyde (R05274, EC 1.14.13.82). Catalysed by vanillate monooxygenase: HH196_04930.
2-Carboxy-2,5-dihydro-5-oxofuran-2-acetate <=> 2-Oxo-2,3-dihydrofuran-5-acetate. 2-Carboxy-2,5-dihydro-5-oxofuran-2-acetate <=> 2-Oxo-2,3-dihydrofuran-5-acetate + CO2 (R03470, EC 4.1.1.44). Catalysed by 4-carboxymuconolactone decarboxylase: HH196_04440.
O-Phospho-L-serine <=> 3-Phosphonooxypyruvate. O-Phospho-L-serine + 2-Oxoglutarate <=> 3-Phosphonooxypyruvate + L-Glutamate (R04173, EC 2.6.1.52). Catalysed by phosphoserine aminotransferase: serC (HH196_06030).
2,3,4,5-Tetrahydrodipicolinate <=> (2S,4S)-4-Hydroxy-2,3,4,5-tetrahydrodipicolinate. 2,3,4,5-Tetrahydrodipicolinate + NAD+ + H2O <=> (2S,4S)-4-Hydroxy-2,3,4,5-tetrahydrodipicolinate + NADH + H+ (R04198, EC 1.17.1.8). Catalysed by 4-hydroxy-tetrahydrodipicolinate reductase: dapB (HH196_10445).
2,3,4,5-Tetrahydrodipicolinate <=> (2S,4S)-4-Hydroxy-2,3,4,5-tetrahydrodipicolinate. 2,3,4,5-Tetrahydrodipicolinate + NADP+ + H2O <=> (2S,4S)-4-Hydroxy-2,3,4,5-tetrahydrodipicolinate + NADPH + H+ (R04199, EC 1.17.1.8). Catalysed by 4-hydroxy-tetrahydrodipicolinate reductase: dapB.
Protoanemonin <=> cis-Acetylacrylate. Protoanemonin + H2O <=> cis-Acetylacrylate (R05510, EC 3.1.1.45). Catalysed by carboxymethylenebutenolidase: HH196_09385.
2-Hydroxy-2-hydropyrone-4,6-dicarboxylate <=> 2-Pyrone-4,6-dicarboxylate. 2-Hydroxy-2-hydropyrone-4,6-dicarboxylate + NAD+ <=> 2-Pyrone-4,6-dicarboxylate + NADH + H+ (R04278, EC 1.1.1.312). Catalysed by 2-hydroxy-4-carboxymuconate semialdehyde hemiacetal dehydrogenase: HH196_02890.
2-Pyrone-4,6-dicarboxylate <=> (1E)-4-Oxobut-1-ene-1,2,4-tricarboxylate. 2-Pyrone-4,6-dicarboxylate + H2O <=> (1E)-4-Oxobut-1-ene-1,2,4-tricarboxylate (R04277, EC 3.1.1.57). Catalysed by 2-pyrone-4,6-dicarboxylate lactonase: HH196_02865.
2-Hydroxy-2-hydropyrone-4,6-dicarboxylate <=> 2-Pyrone-4,6-dicarboxylate. 2-Hydroxy-2-hydropyrone-4,6-dicarboxylate + NADP+ <=> 2-Pyrone-4,6-dicarboxylate + NADPH + H+ (R04279, EC 1.1.1.312). Catalysed by 2-hydroxy-4-carboxymuconate semialdehyde hemiacetal dehydrogenase: HH196_02890.
2,3,4,5-Tetrahydrodipicolinate <=> N-Succinyl-2-L-amino-6-oxoheptanedioate. Succinyl-CoA + 2,3,4,5-Tetrahydrodipicolinate + H2O <=> CoA + N-Succinyl-2-L-amino-6-oxoheptanedioate (R04365, EC 2.3.1.117). Catalysed by 2,3,4,5-tetrahydropyridine-2,6-dicarboxylate N-succinyltransferase: dapD (HH196_00425).
N-Succinyl-LL-2,6-diaminoheptanedioate <=> N-Succinyl-2-L-amino-6-oxoheptanedioate. N-Succinyl-LL-2,6-diaminoheptanedioate + 2-Oxoglutarate <=> N-Succinyl-2-L-amino-6-oxoheptanedioate + L-Glutamate (R04475, EC 2.6.1.17). Catalysed by acetylornithine/N-succinyldiaminopimelate aminotransferase: HH196_01430; N-succinyldiaminopimelate aminotransferase: dapC (HH196_00435).
4-Carboxy-4-hydroxy-2-oxoadipate <=> (1E,3E)-4-Hydroxybuta-1,3-diene-1,2,4-tricarboxylate. 4-Carboxy-4-hydroxy-2-oxoadipate <=> (1E)-4-Oxobut-1-ene-1,2,4-tricarboxylate + H2O (R04478, EC 4.2.1.83). Catalysed by 4-oxalmesaconate hydratase: HH196_02880.
(1E,3E)-4-Hydroxybuta-1,3-diene-1,2,4-tricarboxylate <=> (1E)-4-Oxobut-1-ene-1,2,4-tricarboxylate. (1E)-4-Oxobut-1-ene-1,2,4-tricarboxylate <=> (1E,3E)-4-Hydroxybuta-1,3-diene-1,2,4-tricarboxylate (R07839, EC 5.3.2.8). Catalysed by 4-oxalomesaconate tautomerase: HH196_02870.
cis-4-Carboxymethylenebut-2-en-4-olide <=> 2-Maleylacetate. cis-4-Carboxymethylenebut-2-en-4-olide + H2O <=> 2-Maleylacetate (R03893, EC 3.1.1.45). Catalysed by carboxymethylenebutenolidase: HH196_09385.
cis-2-Chloro-4-carboxymethylenebut-2-en-1,4-olide <=> 2-Chloromaleylacetate. cis-2-Chloro-4-carboxymethylenebut-2-en-1,4-olide + H2O <=> 2-Chloromaleylacetate (R05511, EC 3.1.1.45). Catalysed by carboxymethylenebutenolidase: HH196_09385.
trans-4-Carboxymethylenebut-2-en-4-olide <=> 2-Maleylacetate. trans-4-Carboxymethylenebut-2-en-4-olide + H2O <=> 2-Maleylacetate (R06838, EC 3.1.1.45). Catalysed by carboxymethylenebutenolidase: HH196_09385.
Ferulate <=> Feruloyl-CoA. Ferulate + CoA + ATP <=> Feruloyl-CoA + Products of ATP breakdown (R05744, EC 6.2.1.34). Catalysed by trans-feruloyl-CoA synthase: HH196_06515, HH196_06895.
2,5-Dichloro-carboxymethylenebut-2-en-4-olide <=> 2,5-Dichloro-4-oxohex-2-enedioate. 2,5-Dichloro-carboxymethylenebut-2-en-4-olide + H2O <=> 2,5-Dichloro-4-oxohex-2-enedioate (R06835, EC 3.1.1.45). Catalysed by carboxymethylenebutenolidase: HH196_09385.
5-Fluoromuconolactone <=> 2-Maleylacetate. 5-Fluoromuconolactone + H2O <=> 2-Maleylacetate + Hydrofluoric acid (R08120, EC 3.1.1.45). Catalysed by carboxymethylenebutenolidase: HH196_09385.
4-Fluoromuconolactone <=> 2-Maleylacetate. 4-Fluoromuconolactone + H2O <=> 2-Maleylacetate + Hydrofluoric acid (R08121, EC 3.1.1.45). Catalysed by carboxymethylenebutenolidase: HH196_09385.
2,3,5-Trichlorodienelactone <=> 2,3,5-Trichloromaleylacetate. 2,3,5-Trichlorodienelactone + H2O <=> 2,3,5-Trichloromaleylacetate (R09136, EC 3.1.1.45). Catalysed by carboxymethylenebutenolidase: HH196_09385.
3-Chloro-2-methyldienelactone <=> 3-Chloro-2-methylmaleylacetate. 3-Chloro-2-methyldienelactone + H2O <=> 3-Chloro-2-methylmaleylacetate (R09220, EC 3.1.1.45). Catalysed by carboxymethylenebutenolidase: HH196_09385.
2-Chloro-5-methyl-cis-dienelactone <=> 2-Chloro-5-methylmaleylacetate. 2-Chloro-5-methyl-cis-dienelactone + H2O <=> 2-Chloro-5-methylmaleylacetate (R09222, EC 3.1.1.45). Catalysed by carboxymethylenebutenolidase: HH196_09385.
3-O-Methylgallate <=> 2-Pyrone-4,6-dicarboxylate. 3-O-Methylgallate + Oxygen <=> 2-Pyrone-4,6-dicarboxylate + Methanol (R04280, EC 1.13.11.8). Catalysed by protocatechuate 4,5-dioxygenase, alpha chain: HH196_02860; protocatechuate 4,5-dioxygenase, beta chain: HH196_02855.
Gallate <=> (1E)-4-Oxobut-1-ene-1,2,4-tricarboxylate. Gallate + Oxygen <=> (1E)-4-Oxobut-1-ene-1,2,4-tricarboxylate (R09565, EC 1.13.11.8). Catalysed by protocatechuate 4,5-dioxygenase, alpha chain: HH196_02860; protocatechuate 4,5-dioxygenase, beta chain: HH196_02855.
3-O-Methylgallate <=> 4-Carboxy-2-hydroxy-6-methoxy-6-oxohexa-2,4-dienoate. 3-O-Methylgallate + Oxygen <=> 4-Carboxy-2-hydroxy-6-methoxy-6-oxohexa-2,4-dienoate (R09272, EC 1.13.11.8). Catalysed by protocatechuate 4,5-dioxygenase, alpha chain: HH196_02860; protocatechuate 4,5-dioxygenase, beta chain: HH196_02855.
3,4-Didehydroadipyl-CoA semialdehyde <=> 3,4-Didehydroadipyl-CoA. 3,4-Didehydroadipyl-CoA semialdehyde + NADP+ + H2O <=> 3,4-Didehydroadipyl-CoA + NADPH + H+ (R09554, EC 1.2.1.77). Catalysed by 3,4-dehydroadipyl-CoA semialdehyde dehydrogenase: HH196_07225.

Other genes on the map:
fdx (HH196_00715): ferredoxin, 2Fe-2S [K04755]

Modules complete in this genome:
Pentose phosphate pathway (Pentose phosphate cycle) (M00004)
Pentose phosphate pathway, oxidative phase, glucose-6P => ribulose-5P (M00006)
Pentose phosphate pathway, non-oxidative phase, fructose-6P => ribose-5P (M00007)
Entner-Doudoroff pathway, glucose-6P => glyceraldehyde-3P + pyruvate (M00008)
Homoprotocatechuate degradation, homoprotocatechuate => 2-oxohept-3-enedioate (M00533)
Phosphate acetyltransferase-acetate kinase pathway, acetyl-CoA => acetate (M00579)
Reductive pentose phosphate cycle (Calvin cycle) (M00165)
Methylcitrate cycle (M00982)
